Pathway: Glycerolipid metabolism - Chlamydia trachomatis RC-F(s)/342
KEGG pathway ctfs00561
Organism: Chlamydia trachomatis RC-F(s)/342 (Prokaryotes > Bacteria > Chlamydiota > Chlamydia)
Derived from the reference map by orthology, which does not show that the pathway is active here.
Class: Metabolism > Lipid metabolism

## Triacylglycerol biosynthesis (module M00089, partly present)
1) sn-Glycerol 3-phosphate => 1-Acyl-sn-glycerol 3-phosphate. sn-Glycerol 3-phosphate + Acyl-CoA <=> 1-Acyl-sn-glycerol 3-phosphate + CoA (R00851, EC 2.3.1.15). Catalysed by glycerol-3-phosphate O-acyltransferase: CTRC342_04505.
2) 1-Acyl-sn-glycerol 3-phosphate => Phosphatidate. Phosphatidate + CoA <=> 1-Acyl-sn-glycerol 3-phosphate + Acyl-CoA (R02241, EC 2.3.1.51). Catalysed by 1-acyl-sn-glycerol-3-phosphate acyltransferase: CTRC342_02420, CTRC342_04330.
3) Phosphatidate => 1,2-Diacyl-sn-glycerol. Reaction R02239. No gene is listed for this step.
4) 1,2-Diacyl-sn-glycerol => Triacylglycerol. Reaction R02251. No gene is listed for this step.

## Further reactions
* Acyl-[acyl-carrier protein] => Acyl phosphate. Acyl-[acyl-carrier protein] + Orthophosphate <=> Acyl phosphate + Acyl-carrier protein (R12240, EC 2.3.1.274). Catalysed by phosphate acyltransferase: CTRC342_04525.
